# Phenazine biosynthesis - Candidatus Tremblaya princeps PCIT
KEGG pathway tpn00405
Organism: Candidatus Tremblaya princeps PCIT (Prokaryotes > Bacteria > Betaproteobacteria > Tremblayella)
Derived from the reference map by orthology, which does not show that the pathway is active here.
Only part of this genome's gene assignments is listed here.
Class: Metabolism > Biosynthesis of other secondary metabolites

Reactions:
  Chorismate => Anthranilate. Chorismate + L-Glutamine <=> Anthranilate + Pyruvate + L-Glutamate (R00986, EC 4.1.3.27). Catalysed by anthranilate synthase component II: trpG (TPPCIT_083).
